AGORA2 Streptococcus agalactiae BSU260, a genome-scale metabolic model of Streptococcus agalactiae BSU260: subsystems with one or two reactions

Benzoate degradation
1. 4-oxalocrotonate tautomerase (2HMCOXT), EC 5.3.2.6
   2-Hydroxymuconate <=> 4-Oxalocrotonate  (cytosol)
   Genes: SAG0100_RS117950
2. 4-carboxymuconolactone decarboxylase (CMLDC), EC 4.1.1.44
   2-Carboxy-2,5-dihydro-5-oxofuran-2-acetate + H+ => 5-Oxo-4,5-dihydrofuran-2-acetate + CO2  (cytosol)
   Genes: QOR44_RS02390 or SAG0100_RS117065

Zeatin biosynthesis
1. 2-Isopentenyl-diphosphate:ATP delta2-isopentenyltransferase (2IPDPIPT)
   ATP + Dimethylallyl diphosphate + H+ <=> Isopentenyladenosine-5-triphosphate + Diphosphate  (cytosol)
   Genes: folP or SAG0100_RS117640
2. 2-Isopentenyl-diphosphate:ADP delta2-isopentenyltransferase (IPDPIPT)
   ADP + Dimethylallyl diphosphate + H+ <=> Isopnetenyladenosine-5-diphosphate + Diphosphate  (cytosol)
   Genes: folP or SAG0100_RS117640

Toluene degradation
1. (3S)-3-Hydroxyacyl-CoA:NAD+ oxidoreductase (3HACOAOR)
   (Hydroxymethylphenyl)succinyl-CoA + NAD+ <=> Benzoylsuccinyl-CoA + H+ + NADH  (cytosol)
   Genes: SAG0100_RS113190
2. 4-Carboxymethyl-4-methylbut-2-en-1,4-olide methylmutase (CMMBMM)
   4-Methylmuconolactone <=> 3-Methylmuconolactone  (cytosol)
   Genes: WP_001875905.1

Carbon fixation pathways in prokaryotes
1. 3-Hydroxypropionyl-CoA hydro-lyase (3HPCOAHL)
   3-hydroxypropanoyl-CoA(4-) <=> H2O + acryloyl-CoA(4-)  (cytosol)
   Genes: WP_000667365.1

Aminobenzoate degradation
1. 4-Nitrophenyl phosphate phosphohydrolase (4NTPPH2), EC 3.1.3.1, 3.1.3.2, 3.1.3.41
   4-nitrophenyl phosphate(2-) + H2O => H+ + phosphate + 4-Hydroxynitrobenzene, p-Nitrophenol  (cytosol)
   Genes: WP_000721268.1
2. Mandelonitrile benzaldehyde-lyase (MNBZALDL)
   Benzaldehyde cyanohydrin <=> Benzaldehyde + hydrogen cyanide  (cytosol)
   Genes: WP_000934329.1

Plant polysaccharide degradation
1. UDP-apiose:apigenin 7-O-beta-D-glucoside 2-O-beta-D-apiofuranosyltransferase (ABGAFT)
   Apigenin 7-O-beta-D-glucoside + UDP-apiose <=> Apigenin 7-O-[beta-D-apiosyl-(1->2)-beta-D-glucoside] + H+ + UDP  (cytosol)
   Genes: SAG0100_RS120540
2. Digalacturonate hydrolase (DGNTH)
   Digalacturonate + H2O <=> 2 D-Galacturonate  (cytosol)
   Genes: SAG0100_RS116360

N-glycan degradation
1. CMP-N-acetylneuraminate:alpha-N-acetylneuraminyl-2,3-beta-D-galactoside alpha-2,8-N-acetylneuraminyltransferase (ANANBGANANT)
   CMP-N-acetyl-beta-neuraminate(2-) + alpha-N-acetylneuraminosyl-(2->3)-beta-D-galactosyl-(1->4)-beta-D-glucosylceramide(1-) <=> CMP + GD3 + H+  (cytosol)
   Genes: SAG0100_RS118630
2. CMP-N-acetylneuraminate:alpha-N-acetylneuraminyl-2,3-beta-D-galactoside alpha-2,8-N-acetylneuraminyltransferase (ANANGAANT)
   alpha-N-Acetylneuraminyl-2,3-beta-D-galactosyl-R + CMP-N-acetyl-beta-neuraminate(2-) <=> alpha-N-Acetylneuraminyl-2,8-alpha-N-acetylneuraminyl-2,3-beta-D- galactosyl-R + CMP + H+  (cytosol)
   Genes: SAG0100_RS118630

Ascorbate and aldarate metabolism
1. L-ascorbate 6-phosphate lactonase (ASCBPL), EC 3.1.1.-
   L-ascorbate-6-phosphate + H2O => 3-keto-L-gulonate-6-phosphate + H+  (cytosol)
   Genes: SAG0100_RS116005
2. galactarate dehydratase (GALCTD), EC 4.2.1.42
   D-Galactarate => 5-Dehydro-4-deoxy-D-glucarate + H2O  (cytosol)
   Genes: SAG0100_RS121365 or SAG0100_RS112055 or WP_000134282.1

Biotin metabolism
1. biotin-carboxyl-carrier-protein:carbon-dioxide ligase (ADP-forming) (BTNCLi)
   Holocarboxylase (biotin covalent bound to Lys residue of apoC) + ATP + Bicarbonate => ADP + Carboxybiotin-carboxyl-carrier protein + H+ + phosphate  (cytosol)
   Genes: (SAG0100_RS114460 and SAG0100_RS120305 and SAG0100_RS120315 and unknown gene) or WP_001048172.1
2. Biotin synthase (BTS4), EC 2.8.1.6
   S-Adenosyl-L-methionine + Dethiobiotin + Sulfur => Biotin + 5-Deoxyadenosine + H+ + L-methionine  (cytosol)
   Genes: 1105231.3.748.peg

Atrazine degradation
1. biuret amidohydrolase (BUAMDH)
   Biuret + H2O <=> Allophanate + Ammonium  (cytosol)
   Genes: SAG0100_RS116220 or WP_000594936.1 or def or SAG0100_RS121925
2. Biuret amidohydrolase (BURTADH)
   Biuret + H2O + H+ <=> CO2 + Ammonium + Urea  (cytosol)
   Genes: SAG0100_RS116220 or SAG0100_RS121925 or def or WP_000594936.1

C5-branched dibasic acid metabolism
1. (3S)-citryl-CoA oxaloacetate-lyase (acetyl-CoA-forming) (CCOAOAAL)
   (3S)-Citryl-CoA <=> Acetyl-CoA + H+ + Oxaloacetate  (cytosol)
   Genes: WP_000134314.1 or SAG0100_RS112540
2. methyloxaloacetate carboxy-lyase (2-oxobutanoate-forming) (MOACL)
   2-Oxobutanoate + CO2 <=> H+ + Methyloxaloacetate  (cytosol)
   Genes: WP_000348826.1 or SAG0100_RS121885

Steroid metabolism
1. 3alpha,7alpha,24-trihydroxy-5beta-cholestanoyl-CoA oxidoreductase (NAD) (CE5166OR)
   25(S)-trihydroxycoprostanoyl-CoA + NAD+ <=> 3a,7a-Dihydroxy-5b-24-oxocholestanoyl-CoA + H+ + NADH  (cytosol)
   Genes: SAG0100_RS113190

tRNA Charging
1. glutamyl-tRNA reductase (GLUTRR), EC 1.2.1.70
   L-Glutamyl-tRNA(Glu) + H+ + NADPH => L-Glutamate 1-semialdehyde + NADP+ + tRNA (Glu)  (cytosol)
2. Glutamyl-tRNA synthetase (GLUTRS), EC 6.1.1.17
   ATP + L-glutamate + tRNA (Glu) => AMP + L-Glutamyl-tRNA(Glu) + Diphosphate  (cytosol)
   Genes: SAG0100_RS120065

Sphingolipid metabolism
1. Sphingomyelin Phosphodiesterase (HMR_0795), EC 3.1.4.12
   H2O + sphingomyelin betaine => choline phosphate(1-) + N-acylsphingosine + H+  (cytosol)
   Genes: SAG0100_RS116440 or WP_000033934.1

Biosynthesis of siderophore group nonribosomal peptides
1. isochorismatase (ICHORT), EC 3.3.2.1
   H2O + Isochorismate => 2,3-Dihydro-2,3-dihydroxybenzoate + Pyruvate  (cytosol)
   Genes: WP_000158743.1 or SAG0100_RS113125 or WP_000128167.1

Lipopolysaccharide biosynthesis
1. 3-deoxy-manno-octulosonate cytidylyltransferase (KDOCT2), EC 2.7.7.38
   CTP + 3-Deoxy-D-manno-2-octulosonate => CMP-3-deoxy-D-manno-octulosonate + Diphosphate  (cytosol)
   Genes: QOR44_RS09075 or SAG0100_RS116315
2. dTDP-4-dehydrorhamnose reductase, reversible (TDPDRRr), EC 1.1.1.133
   dTDP-4-dehydro-6-deoxy-L-mannose(2-) + H+ + NADPH <=> dTDP-L-rhamnose + NADP+  (cytosol)
   Genes: SAG0100_RS112095 or SAG0100_RS112095

Histone phosphorylation
1. [Protein]-L-serine epimerase (LSERE)
   Protein serine <=> [Protein]-D-serine  (cytosol)
   Genes: racE or SAG0100_RS112850
2. ATP:protein-L-histidine N(pi)-phosphotransferase (PHPT)
   ATP + Protein histidine => ADP + H+ + Protein N-pros-phosphohistidine  (cytosol)
   Genes: WP_000047535.1 or SAG0100_RS119695

Limonene and pinene degradation
1. cis-2-Methyl-5-isopropylhexa-2,5-dienal dehydrogenase (MIPHDDH)
   cis-2-Methyl-5-isopropylhexa-2,5-dienal + H2O + NAD+ <=> cis-2-Methyl-5-isopropylhexa-2,5-dienoic acid + 2 H+ + NADH  (cytosol)
   Genes: WP_000542446.1 or SAG0100_RS113550
2. trans-2-Methyl-5-isopropylhexa-2,5-dienal dehydrogenase (TMIPHDH)
   H2O + NAD+ + trans-2-Methyl-5-isopropylhexa-2,5-dienal <=> 2 H+ + NADH + trans-2-Methyl-5-isopropylhexa-2,5-dienoic acid  (cytosol)
   Genes: SAG0100_RS113550 or WP_000542446.1

Primary amine metabolism
1. N-Methyl-2-oxoglutaramate methylamidohydrolase (MOGMAH)
   H2O + N-Methyl-2-oxoglutaramate <=> 2-Oxoglutarate + methylammonium  (cytosol)
   Genes: WP_000231320.1 or WP_017646919.1 or WP_000511832.1 or WP_000392201.1 or WP_000824611.1 or WP_001224271.1 or WP_000134095.1

Citric acid cycle
1. ITP oxaloacetate carboxy lyase adding ITP phosphoenolpyruvate forming, irreversible (OAACLi)
   ITP(3-) + Oxaloacetate => CO2 + IDP(3-) + Phosphoenolpyruvate  (cytosol)
   Genes: SAG0100_RS118015 or WP_000595814.1

Unassigned
1. Oxaloacetate Decarboxylase (OAADC), EC 1.1.1.38, 1.1.1.40, 4.1.1.-, 4.1.1.3
   H+ + Oxaloacetate => CO2 + Pyruvate  (cytosol)
   Genes: SAG0100_RS121885 or WP_000348826.1
2. ATP:(R)-Glycerate 3-Phosphotransferase Ec:2.7.1.31 (r0339)
   ATP + D-glycerate => 3-Phospho-D-glycerate + ADP + H+  (cytosol)
   Genes: SAG0100_RS117245 or WP_000869908.1 or SAG0100_RS113650 or SAG0100_RS114635 or SAG0100_RS0111420

Cyanoamino acid metabolism
1. (Z)-phenylacetaldehyde-oxime hydro-lyase (PACALDOHL)
   (Z)-Phenylacetaldehyde oxime <=> Benzyl cyanide + H2O  (cytosol)
   Genes: SAG0100_RS113245 or WP_000369171.1 or WP_000625941.1

Oxidative phosphorylation
1. Inorganic Diphosphatase (PPA), EC 3.6.1.1
   H2O + Diphosphate => H+ + 2 phosphate  (cytosol)
   Genes: SAG0100_RS111960 or WP_000036015.1

Lipoate metabolism
1. RE1944 (RE1944C), EC 2.3.1.65
   ATP + Lipoate <=> lipoyl-AMP(1-) + Diphosphate  (cytosol)
   Genes: SAG0100_RS114215 or SAG0100_RS118055

Selenoamino acid metabolism
1. Se-Adenosylselenohomocysteine Hydrolase (SEAHCYSHYD), EC 3.3.1.1
   H2O + Se-Adenosylselenohomocysteine => Adenosine + Selenohomocysteine  (cytosol)
   Genes: WP_000128167.1 or SAG0100_RS113125 or WP_000158743.1
2. Selenate Adenylyltransferase (SELADT), EC 2.7.7.4
   ATP + H+ + selenate => Adenylylselenate + Diphosphate  (cytosol)
   Genes: WP_000802346.1

ROS detoxification
1. Superoxide Dismutase (SPODM), EC 1.15.1.1
   2 H+ + 2 superoxide => Hydrogen peroxide + O2  (cytosol)
   Genes: SAG0100_RS114660
2. hydrogen peroxide reductase (thioredoxin) (THIORDXi), EC 1.11.1.7
   Hydrogen peroxide + Reduced thioredoxin => 2 H2O + Oxidized thioredoxin  (cytosol)
   Genes: SAG0100_RS113400

Taurine and hypotaurine metabolism
1. Hypotaurine:NAD+ Oxidoreductase (r0381)
   H2O + Hypotaurine + NAD+ <=> H+ + NADH + Taurine  (cytosol)
   Genes: WP_000043887.1
2. L-arginine:taurine amidinotransferase (TAUAT)
   L-arginine + Taurine <=> Ornithine + Taurocyamine  (cytosol)
   Genes: fsa or SAG0100_RS121250 or SAG0100_RS116050

Others
1. triphosphoribosyl-dephospho-CoA synthase (TPRDPCOAS)
   ATP + Dephospho-CoA + H+ <=> Adenine + 2-(5-triphosphoribosyl)-3-dephospho-CoA  (cytosol)
   Genes: upp or SAG0100_RS112785 or SAG0100_RS111795 or QOR44_RS02145
2. Peptide-methionine thioredoxin-disulfide S-oxidoreductase (TRDOXOX)
   H2O + Peptide-L-methionine + Oxidized thioredoxin <=> Peptide-L-methionine (R)-S-oxide + Reduced thioredoxin  (cytosol)
   Genes: SAG0100_RS114110

CoA catabolism
1. ATP:Pantothenate 4-Phosphotransferase (r0679), EC 2.7.1.33
   N-[(R)-pantothenoyl]-L-cysteinate + ATP <=> N-((R)-4-Phosphopantothenoyl)-L-cysteine + ADP + H+  (cytosol)
   Genes: SAG0100_RS114020

Bile acid synthesis
1. Alcohol Dehydrogenase Bile Acid Biosynthesis (r0739)
   NAD+ + 5beta-cholestane-3alpha,7alpha,26-triol <=> H+ + NADH + 3alpha,7alpha-dihydroxy-5beta-cholestan-26-al  (cytosol)
   Genes: SAG0100_RS116875 or SAG0100_RS116870 or QOR44_RS07990